Cardiolipin Biosynthesis CL(16:0/22:5(7Z,10Z,13Z,16Z,19Z)/16:1(9Z)/22:5(4Z,7Z,10Z,13Z,16Z)) (SMP0027403, PW028280)

Organism: Homo sapiens
Category: Metabolic

Summary
Cardiolipin (CL) is an important component of the inner mitochondrial membrane where it constitutes about 20% of the total lipid composition. It is essential for the optimal function of numerous enzymes that are involved in mitochondrial energy metabolism. (Wikipedia) Cardiolipin biosynthesis occurs mainly in the mitochondria, but there also exists an alternative synthesis route for CDP-diacylglycerol that takes place in the endoplasmic reticulum. This second route may supplement this pathway. All membrane-localized enzymes are coloured dark green in the image. First, dihydroxyacetone phosphate (or glycerone phosphate) from glycolysis is used by the cytosolic enzyme glycerol-3-phosphate dehydrogenase [NAD(+)] to synthesize sn-glycerol 3-phosphate. Second, the mitochondrial outer membrane enzyme glycerol-3-phosphate acyltransferase esterifies an acyl-group to the sn-1 position of sn-glycerol 3-phosphate to form 1-acyl-sn-glycerol 3-phosphate (lysophosphatidic acid or LPA). Third, the enzyme 1-acyl-sn-glycerol-3-phosphate acyltransferase converts LPA into phosphatidic acid (PA or 1,2-diacyl-sn-glycerol 3-phosphate) by esterifying an acyl-group to the sn-2 position of the glycerol backbone. PA is then transferred to the inner mitochondrial membrane to continue cardiolipin synthesis. Fourth, magnesium-dependent phosphatidate cytidylyltransferase catalyzes the conversion of PA into CDP-diacylglycerol. Fifth, CDP-diacylglycerol--glycerol-3-phosphate 3-phosphatidyltransferase synthesizes phosphatidylglycerophosphate (PGP). Sixth, phosphatidylglycerophosphatase and protein-tyrosine phosphatase dephosphorylates PGP to form phosphatidylglycerol (PG). Last, cardiolipin synthase catalyzes the synthesis of cardiolipin by transferring a phosphatidyl group from a second CDP-diacylglycerol to PG. It requires a divalent metal cation cofactor.

Proteins
Phosphatidate cytidylyltransferase 2 (CDS2, O95674); Cardiolipin synthase (CRLS1, Q9UJA2); CDP-diacylglycerol--glycerol-3-phosphate 3-phosphatidyltransferase, mitochondrial (PGS1, Q32NB8); Glycerol-3-phosphate acyltransferase 1, mitochondrial (GPAM, Q9HCL2); Glycerol-3-phosphate dehydrogenase [NAD(+)], cytoplasmic (GPD1, P21695); Phosphatidylglycerophosphatase and protein-tyrosine phosphatase 1 (PTPMT1, Q8WUK0); 1-acyl-sn-glycerol-3-phosphate acyltransferase epsilon (AGPAT5, Q9NUQ2)

Metabolites
CDP-DG(16:0/22:5(7Z,10Z,13Z,16Z,19Z)); CDP-DG(16:1(9Z)/22:5(4Z,7Z,10Z,13Z,16Z)); CL(16:0/22:5(7Z,10Z,13Z,16Z,19Z)/16:1(9Z)/22:5(4Z,7Z,10Z,13Z,16Z)); Clupanodonoyl-CoA; Coenzyme A; Cytidine monophosphate; Cytidine triphosphate; Dihydroxyacetone phosphate; Glycerol 3-phosphate; Hydrogen Ion; LPA(16:0/0:0); NAD; NADH; PA(16:0/22:5(7Z,10Z,13Z,16Z,19Z)); PG(16:0/22:5(7Z,10Z,13Z,16Z,19Z)); PGP(16:0/22:5(7Z,10Z,13Z,16Z,19Z)); Palmityl-CoA; Phosphate; Pyrophosphate; Water

Reactions
1. NADH + Dihydroxyacetone phosphate + Hydrogen Ion => NAD + Glycerol 3-phosphate; catalyst: Glycerol-3-phosphate dehydrogenase [NAD(+)], cytoplasmic (GPD1)
2. Palmityl-CoA + Glycerol 3-phosphate => Coenzyme A + LPA(16:0/0:0); catalyst: Glycerol-3-phosphate acyltransferase 1, mitochondrial (GPAM)
3. Clupanodonoyl-CoA + LPA(16:0/0:0) => Coenzyme A + PA(16:0/22:5(7Z,10Z,13Z,16Z,19Z)); catalyst: 1-acyl-sn-glycerol-3-phosphate acyltransferase epsilon (AGPAT5)
4. PA(16:0/22:5(7Z,10Z,13Z,16Z,19Z)) + Cytidine triphosphate => CDP-DG(16:0/22:5(7Z,10Z,13Z,16Z,19Z)) + Pyrophosphate; catalyst: Phosphatidate cytidylyltransferase 2 (CDS2); EC 2.7.7.41
5. CDP-DG(16:0/22:5(7Z,10Z,13Z,16Z,19Z)) + Glycerol 3-phosphate => Cytidine monophosphate + PGP(16:0/22:5(7Z,10Z,13Z,16Z,19Z)); catalyst: CDP-diacylglycerol--glycerol-3-phosphate 3-phosphatidyltransferase, mitochondrial (PGS1); EC 2.7.8.5
6. Water + PGP(16:0/22:5(7Z,10Z,13Z,16Z,19Z)) => PG(16:0/22:5(7Z,10Z,13Z,16Z,19Z)) + Phosphate; catalyst: Phosphatidylglycerophosphatase and protein-tyrosine phosphatase 1 (PTPMT1)
7. PG(16:0/22:5(7Z,10Z,13Z,16Z,19Z)) + CDP-DG(16:1(9Z)/22:5(4Z,7Z,10Z,13Z,16Z)) => Cytidine monophosphate + CL(16:0/22:5(7Z,10Z,13Z,16Z,19Z)/16:1(9Z)/22:5(4Z,7Z,10Z,13Z,16Z)); catalyst: Cardiolipin synthase (CRLS1)

Linked pathways
Glycolysis via Dihydroxyacetone phosphate

References
PMID 16678169, PMID 21173190, PMID 22409430, PMID 18238778, PMID 16460752, PMID 24549054, PMID 7772607, PMID 14702039, PMID 17974005